Pathway: Carbon metabolism - Enterobacter hormaechei NCTC 9394
KEGG pathway eclo01200
Organism: Enterobacter hormaechei NCTC 9394 (Prokaryotes > Bacteria > Enterobacteria > Enterobacter)
Projected from a reference pathway through KEGG orthologs, so not all of it need apply to this organism.
Class: Pathway map

Pentose phosphate pathway (Pentose phosphate cycle) (module M00004, complete in this genome)
(1) beta-D-Glucose 6-phosphate => D-Glucono-1,5-lactone 6-phosphate. beta-D-Glucose 6-phosphate + NADP+ <=> D-Glucono-1,5-lactone 6-phosphate + NADPH + H+ (R02736, EC 1.1.1.363, 1.1.1.49). Catalysed by glucose-6-phosphate 1-dehydrogenase: ENC_06430. Alternatively: beta-D-Glucose 6-phosphate + NAD+ <=> D-Glucono-1,5-lactone 6-phosphate + NADH + H+ (R10907, EC 1.1.1.363). Catalysed by glucose-6-phosphate 1-dehydrogenase: ENC_06430.
(2) D-Glucono-1,5-lactone 6-phosphate => 6-Phospho-D-gluconate. D-Glucono-1,5-lactone 6-phosphate + H2O <=> 6-Phospho-D-gluconate (R02035, EC 3.1.1.31). Catalysed by 6-phosphogluconolactonase: ENC_19720, ENC_43540.
(3) 6-Phospho-D-gluconate => D-Ribulose 5-phosphate. 6-Phospho-D-gluconate + NADP+ <=> D-Ribulose 5-phosphate + CO2 + NADPH + H+ (R01528, EC 1.1.1.44). Catalysed by 6-phosphogluconate dehydrogenase: ENC_41380. Alternatively: 6-Phospho-D-gluconate + NAD+ <=> D-Ribulose 5-phosphate + CO2 + NADH + H+ (R10221, EC 1.1.1.343). Catalysed by 6-phosphogluconate dehydrogenase: ENC_41380.
(4) D-Ribulose 5-phosphate <=> D-Xylulose 5-phosphate (R01529, EC 5.1.3.1). Catalysed by ribulose-phosphate 3-epimerase: ENC_25830.
(5) From the product of step 3: D-Ribulose 5-phosphate <=> D-Ribose 5-phosphate. D-Ribose 5-phosphate <=> D-Ribulose 5-phosphate (R01056, EC 5.3.1.6). Catalysed by ribose 5-phosphate isomerase A: ENC_31530; ribose 5-phosphate isomerase B: ENC_05240.
(6) D-Ribose 5-phosphate + D-Xylulose 5-phosphate <=> Sedoheptulose 7-phosphate + D-Glyceraldehyde 3-phosphate. Sedoheptulose 7-phosphate + D-Glyceraldehyde 3-phosphate <=> D-Ribose 5-phosphate + D-Xylulose 5-phosphate (R01641, EC 2.2.1.1). Catalysed by transketolase: ENC_31720, ENC_38200, ENC_39120, ENC_39130.
(7) Sedoheptulose 7-phosphate + D-Glyceraldehyde 3-phosphate <=> D-Erythrose 4-phosphate + D-Fructose 6-phosphate (R08575, EC 2.2.1.2). Catalysed by transaldolase: ENC_38210, ENC_45320.
(8) D-Erythrose 4-phosphate + D-Xylulose 5-phosphate <=> D-Fructose 6-phosphate + D-Glyceraldehyde 3-phosphate. D-Fructose 6-phosphate + D-Glyceraldehyde 3-phosphate <=> D-Erythrose 4-phosphate + D-Xylulose 5-phosphate (R01067, EC 2.2.1.1). Catalysed by transketolase: ENC_31720, ENC_38200, ENC_39120, ENC_39130.
(9) D-Fructose 6-phosphate <=> alpha-D-Glucose 6-phosphate. alpha-D-Glucose 6-phosphate <=> D-Fructose 6-phosphate (R13199, EC 5.3.1.9). Catalysed by glucose-6-phosphate isomerase: ENC_04560; glucose-6-phosphate isomerase, archaeal: ENC_45480, ENC_45490.
(10) alpha-D-Glucose 6-phosphate <=> beta-D-Glucose 6-phosphate (R02739, EC 5.3.1.9). Catalysed by glucose-6-phosphate isomerase: ENC_04560; glucose-6-phosphate isomerase, archaeal: ENC_45480, ENC_45490.

Glycolysis (Embden-Meyerhof pathway), glucose => pyruvate (module M00001, complete in this genome)
(1) alpha-D-Glucose => alpha-D-Glucose 6-phosphate. ATP + alpha-D-Glucose <=> ADP + alpha-D-Glucose 6-phosphate (R01786, EC 2.7.1.2). Catalysed by glucokinase: ENC_38610.
(2) alpha-D-Glucose 6-phosphate <=> D-Fructose 6-phosphate. Reaction R13199 (ENC_04560, ENC_45480, ENC_45490), as in step 9 of module M00004.
(3) D-Fructose 6-phosphate => D-Fructose 1,6-bisphosphate. ATP + D-Fructose 6-phosphate <=> ADP + D-Fructose 1,6-bisphosphate (R00756, EC 2.7.1.11). Catalysed by 6-phosphofructokinase 1: ENC_00770; 6-phosphofructokinase 2: ENC_14230.
(4) D-Fructose 1,6-bisphosphate <=> Glycerone phosphate + D-Glyceraldehyde 3-phosphate (R01068, EC 4.1.2.13). Catalysed by fructose-bisphosphate aldolase, class II: ENC_05120; fructose-bisphosphate aldolase, class I: ENC_40640.
(5) Glycerone phosphate <=> D-Glyceraldehyde 3-phosphate. D-Glyceraldehyde 3-phosphate <=> Glycerone phosphate (R01015, EC 5.3.1.1). Catalysed by triosephosphate isomerase (TIM): ENC_00810.
(6) D-Glyceraldehyde 3-phosphate <=> 3-Phospho-D-glyceroyl phosphate. D-Glyceraldehyde 3-phosphate + Orthophosphate + NAD+ <=> 3-Phospho-D-glyceroyl phosphate + NADH + H+ (R01061, EC 1.2.1.12). Catalysed by glyceraldehyde 3-phosphate dehydrogenase (phosphorylating): ENC_07150, ENC_14760.
(7) 3-Phospho-D-glyceroyl phosphate <=> 3-Phospho-D-glycerate. ATP + 3-Phospho-D-glycerate <=> ADP + 3-Phospho-D-glyceroyl phosphate (R01512, EC 2.7.2.3). Catalysed by phosphoglycerate kinase: ENC_31600.
(8) 3-Phospho-D-glycerate <=> 2-Phospho-D-glycerate. 2-Phospho-D-glycerate <=> 3-Phospho-D-glycerate (R01518, EC 5.4.2.11, 5.4.2.12). Catalysed by 2,3-bisphosphoglycerate-dependent phosphoglycerate mutase: ENC_19870; 2,3-bisphosphoglycerate-independent phosphoglycerate mutase: ENC_02300; 2,3-bisphosphoglycerate-dependent phosphoglycerate mutase: ENC_45200.
(9) 2-Phospho-D-glycerate <=> Phosphoenolpyruvate. 2-Phospho-D-glycerate <=> Phosphoenolpyruvate + H2O (R00658, EC 4.2.1.11). Catalysed by enolase 1/2/3: ENC_30220.
(10) Phosphoenolpyruvate => Pyruvate. ATP + Pyruvate <=> ADP + Phosphoenolpyruvate (R00200, EC 2.7.1.40). Catalysed by pyruvate kinase: ENC_06410, ENC_13620.

Glyoxylate cycle (module M00012, complete in this genome)
(1) Acetyl-CoA + Oxaloacetate <=> Citrate. Citrate + CoA <=> Acetyl-CoA + H2O + Oxaloacetate (R00351, EC 2.3.3.1). Catalysed by citrate synthase: ENC_20180.
(2) Citrate => cis-Aconitate. Citrate <=> cis-Aconitate + H2O (R01325, EC 4.2.1.3). Catalysed by aconitate hydratase 2 / 2-methylisocitrate dehydratase: ENC_46340.
(3) cis-Aconitate => Isocitrate. Isocitrate <=> cis-Aconitate + H2O (R01900, EC 4.2.1.3). Catalysed by aconitate hydratase 2 / 2-methylisocitrate dehydratase: ENC_46340.
(4) Isocitrate => Glyoxylate. Isocitrate <=> Succinate + Glyoxylate (R00479, EC 4.1.3.1). Catalysed by isocitrate/methylisocitrate lyase: ENC_04450.
(5) Acetyl-CoA + Glyoxylate <=> (S)-Malate. (S)-Malate + CoA <=> Acetyl-CoA + H2O + Glyoxylate (R00472, EC 2.3.3.9). Catalysed by malate synthase: ENC_04440.
(6) (S)-Malate <=> Oxaloacetate. (S)-Malate + NAD+ <=> Oxaloacetate + NADH + H+ (R00342, EC 1.1.1.37). Catalysed by malate dehydrogenase: ENC_34800.

Entner-Doudoroff pathway, glucose-6P => glyceraldehyde-3P + pyruvate (module M00008, complete in this genome)
(1) beta-D-Glucose 6-phosphate => D-Glucono-1,5-lactone 6-phosphate. Reaction R02736 (ENC_06430), as in step 1 of module M00004.
(2) D-Glucono-1,5-lactone 6-phosphate => 6-Phospho-D-gluconate. Reaction R02035 (ENC_19720, ENC_43540), as in step 2 of module M00004.
(3) 6-Phospho-D-gluconate => 2-Dehydro-3-deoxy-6-phospho-D-gluconate. 6-Phospho-D-gluconate <=> 2-Dehydro-3-deoxy-6-phospho-D-gluconate + H2O (R02036, EC 4.2.1.12). Catalysed by phosphogluconate dehydratase: ENC_06440.
(4) 2-Dehydro-3-deoxy-6-phospho-D-gluconate <=> D-Glyceraldehyde 3-phosphate + Pyruvate (R05605, EC 4.1.2.14). Catalysed by 2-dehydro-3-deoxyphosphogluconate aldolase / (4S)-4-hydroxy-2-oxoglutarate aldolase: ENC_06450.

Glycine cleavage system (module M00621, complete in this genome)
(1) Glycine + Lipoylprotein <=> [Protein]-S8-aminomethyldihydrolipoyllysine + CO2 (R03425, EC 1.4.4.2). Catalysed by glycine cleavage system P protein (glycine dehydrogenase): ENC_31430.
(2) [Protein]-S8-aminomethyldihydrolipoyllysine + Tetrahydrofolate <=> Dihydrolipoylprotein + 5,10-Methylenetetrahydrofolate + Ammonia (R04125, EC 2.1.2.10). Catalysed by glycine cleavage system T protein (aminomethyltransferase): ENC_31450.
(3) Dihydrolipoylprotein => Lipoylprotein. Dihydrolipoylprotein + NAD+ <=> Lipoylprotein + NADH + H+ (R03815, EC 1.8.1.4). Catalysed by dihydrolipoyl dehydrogenase: ENC_46290.
(4) From the substrate of step 2: Glycine + Tetrahydrofolate => Ammonia + 5,10-Methylenetetrahydrofolate. Glycine + Tetrahydrofolate + NAD+ <=> 5,10-Methylenetetrahydrofolate + Ammonia + CO2 + NADH + H+ (R01221, EC 1.4.1.27). Catalysed by glycine cleavage system P protein (glycine dehydrogenase): ENC_31430; dihydrolipoyl dehydrogenase: ENC_46290; glycine cleavage system T protein (aminomethyltransferase): ENC_31450; glycine cleavage system H protein: ENC_31440.

Serine biosynthesis, glycerate-3P => serine (module M00020, complete in this genome)
(1) 3-Phospho-D-glycerate => 3-Phosphonooxypyruvate. 3-Phospho-D-glycerate + NAD+ <=> 3-Phosphonooxypyruvate + NADH + H+ (R01513, EC 1.1.1.95). Catalysed by D-3-phosphoglycerate dehydrogenase / 2-oxoglutarate reductase: ENC_31520.
(2) 3-Phosphonooxypyruvate => O-Phospho-L-serine. O-Phospho-L-serine + 2-Oxoglutarate <=> 3-Phosphonooxypyruvate + L-Glutamate (R04173, EC 2.6.1.52). Catalysed by phosphoserine aminotransferase: ENC_17750.
(3) O-Phospho-L-serine => L-Serine. O-Phospho-L-serine + H2O <=> L-Serine + Orthophosphate (R00582, EC 3.1.3.3). Catalysed by phosphoserine phosphatase: ENC_45100.

Citrate cycle, first carbon oxidation, oxaloacetate => 2-oxoglutarate (module M00010, complete in this genome)
(1) Oxaloacetate + Acetyl-CoA <=> Citrate. Reaction R00351 (ENC_20180), as in step 1 of module M00012.
(2) Citrate => Isocitrate. Reaction R01325 (ENC_46340), as in step 2 of module M00012. Then: Reaction R01900 (ENC_46340), as in step 3 of module M00012. Alternatively: Citrate <=> Isocitrate (R01324, EC 4.2.1.3). Catalysed by aconitate hydratase 2 / 2-methylisocitrate dehydratase: ENC_46340.
(3) Isocitrate => 2-Oxoglutarate. Isocitrate + NADP+ <=> Oxalosuccinate + NADPH + H+ (R01899, EC 1.1.1.42). Catalysed by isocitrate dehydrogenase: ENC_14990. Then: Oxalosuccinate <=> 2-Oxoglutarate + CO2 (R00268, EC 1.1.1.42). Catalysed by isocitrate dehydrogenase: ENC_14990. Alternatively: Isocitrate + NADP+ <=> 2-Oxoglutarate + CO2 + NADPH + H+ (R00267, EC 1.1.1.42). Catalysed by isocitrate dehydrogenase: ENC_14990.

Cysteine biosynthesis, serine => cysteine (module M00021, complete in this genome)
(1) L-Serine => O-Acetyl-L-serine. L-Serine + Acetyl-CoA <=> O-Acetyl-L-serine + CoA (R00586, EC 2.3.1.30). Catalysed by serine O-acetyltransferase: ENC_02250.
(2) O-Acetyl-L-serine + Hydrogen sulfide => L-Cysteine. O-Acetyl-L-serine + Hydrogen sulfide <=> L-Cysteine + Acetate (R00897, EC 2.5.1.47). Catalysed by cysteine synthase: ENC_38400.

Phosphate acetyltransferase-acetate kinase pathway, acetyl-CoA => acetate (module M00579, complete in this genome)
(1) Acetyl-CoA <=> Acetyl phosphate. Acetyl-CoA + Orthophosphate <=> CoA + Acetyl phosphate (R00230, EC 2.3.1.8). Catalysed by phosphate acetyltransferase: ENC_39140.
(2) Acetyl phosphate <=> Acetate. ATP + Acetate <=> ADP + Acetyl phosphate (R00315, EC 2.7.2.1). Catalysed by acetate kinase: ENC_39150.

Reductive pentose phosphate cycle (Calvin cycle) (module M00165, partly present)
(1) CO2 + D-Ribulose 1,5-bisphosphate => 3-Phospho-D-glycerate. Reaction R00024. No gene is listed for this step.
(2) 3-Phospho-D-glycerate <=> 3-Phospho-D-glyceroyl phosphate. Reaction R01512 (ENC_31600), as in step 7 of module M00001.
(3) 3-Phospho-D-glyceroyl phosphate <=> D-Glyceraldehyde 3-phosphate. Reaction R01061 (ENC_07150, ENC_14760), as in step 6 of module M00001.
(4) D-Glyceraldehyde 3-phosphate <=> Glycerone phosphate. Reaction R01015 (ENC_00810), as in step 5 of module M00001.
(5) D-Glyceraldehyde 3-phosphate + Glycerone phosphate <=> D-Fructose 1,6-bisphosphate. Reaction R01068 (ENC_05120, ENC_40640), as in step 4 of module M00001.
(6) D-Fructose 1,6-bisphosphate => D-Fructose 6-phosphate. D-Fructose 1,6-bisphosphate + H2O <=> D-Fructose 6-phosphate + Orthophosphate (R00762, EC 3.1.3.11). Catalysed by fructose-1,6-bisphosphatase II: ENC_00850; fructose-1,6-bisphosphatase I: ENC_43400.
(7) D-Fructose 6-phosphate + D-Glyceraldehyde 3-phosphate <=> D-Erythrose 4-phosphate + D-Xylulose 5-phosphate. Reaction R01067 (ENC_31720, ENC_38200, ENC_39120, ENC_39130), as in step 8 of module M00004.
(8) D-Erythrose 4-phosphate + Glycerone phosphate => Sedoheptulose 1,7-bisphosphate. Sedoheptulose 1,7-bisphosphate <=> Glycerone phosphate + D-Erythrose 4-phosphate (R01829, EC 4.1.2.13). Catalysed by fructose-bisphosphate aldolase, class II: ENC_05120; fructose-bisphosphate aldolase, class I: ENC_40640.
(9) From the product of step 7: D-Erythrose 4-phosphate + D-Fructose 6-phosphate <=> Sedoheptulose 7-phosphate + D-Glyceraldehyde 3-phosphate. Reaction R08575 (ENC_38210, ENC_45320), as in step 7 of module M00004.
(10) From the product of step 8: Sedoheptulose 1,7-bisphosphate => Sedoheptulose 7-phosphate. Reaction R01845. No gene is listed for this step.
(11) Sedoheptulose 7-phosphate + D-Glyceraldehyde 3-phosphate <=> D-Ribose 5-phosphate + D-Xylulose 5-phosphate. Reaction R01641 (ENC_31720, ENC_38200, ENC_39120, ENC_39130), as in step 6 of module M00004.
(12) D-Ribose 5-phosphate <=> D-Ribulose 5-phosphate. Reaction R01056 (ENC_31530, ENC_05240), as in step 5 of module M00004.
(13) From the product of step 11: D-Xylulose 5-phosphate <=> D-Ribulose 5-phosphate. Reaction R01529 (ENC_25830), as in step 4 of module M00004.
(14) D-Ribulose 5-phosphate => D-Ribulose 1,5-bisphosphate. Reaction R01523. No gene is listed for this step.

Citrate cycle (TCA cycle, Krebs cycle) (module M00009, partly present)
(1) Acetyl-CoA + Oxaloacetate <=> Citrate. Reaction R00351 (ENC_20180), as in step 1 of module M00012.
(2) Citrate => Isocitrate. Reaction R01325 (ENC_46340), as in step 2 of module M00012. Then: Reaction R01900 (ENC_46340), as in step 3 of module M00012. Alternatively: Reaction R01324 (ENC_46340), as in step 2 of module M00010.
(3) Isocitrate => 2-Oxoglutarate. Reaction R01899 (ENC_14990), as in step 3 of module M00010. Then: Reaction R00268 (ENC_14990), as in step 3 of module M00010. Alternatively: Reaction R00267 (ENC_14990), as in step 3 of module M00010.
(4) 2-Oxoglutarate + Enzyme N6-(lipoyl)lysine => [Dihydrolipoyllysine-residue succinyltransferase] S-succinyldihydrolipoyllysine. 2-Oxoglutarate + Thiamin diphosphate <=> 3-Carboxy-1-hydroxypropyl-ThPP + CO2 (R00621, EC 1.2.4.2). Catalysed by 2-oxoglutarate dehydrogenase E1 component: ENC_20130. Then: 3-Carboxy-1-hydroxypropyl-ThPP + Enzyme N6-(lipoyl)lysine <=> [Dihydrolipoyllysine-residue succinyltransferase] S-succinyldihydrolipoyllysine + Thiamin diphosphate (R03316, EC 1.2.4.2). Catalysed by 2-oxoglutarate dehydrogenase E1 component: ENC_20130. Alternatively: 2-Oxoglutarate + Enzyme N6-(lipoyl)lysine <=> [Dihydrolipoyllysine-residue succinyltransferase] S-succinyldihydrolipoyllysine + CO2 (R01700, EC 1.2.4.2). Catalysed by 2-oxoglutarate dehydrogenase E1 component: ENC_20130.
(5) [Dihydrolipoyllysine-residue succinyltransferase] S-succinyldihydrolipoyllysine => Succinyl-CoA + Enzyme N6-(dihydrolipoyl)lysine. Succinyl-CoA + Enzyme N6-(dihydrolipoyl)lysine <=> CoA + [Dihydrolipoyllysine-residue succinyltransferase] S-succinyldihydrolipoyllysine (R02570, EC 2.3.1.61). Catalysed by 2-oxoglutarate dehydrogenase E2 component (dihydrolipoamide succinyltransferase): ENC_20120.
(6) Enzyme N6-(dihydrolipoyl)lysine => Enzyme N6-(lipoyl)lysine. Enzyme N6-(dihydrolipoyl)lysine + NAD+ <=> Enzyme N6-(lipoyl)lysine + NADH + H+ (R07618, EC 1.8.1.4). Catalysed by dihydrolipoyl dehydrogenase: ENC_46290.
(7) Succinyl-CoA <=> Succinate. ATP + Succinate + CoA <=> ADP + Orthophosphate + Succinyl-CoA (R00405, EC 6.2.1.5). Catalysed by succinyl-CoA synthetase alpha subunit: ENC_20090.
(8) Succinate <=> Fumarate. Quinone + Succinate <=> Hydroquinone + Fumarate (R02164, EC 1.3.5.1). Catalysed by succinate dehydrogenase flavoprotein subunit: ENC_20150; succinate dehydrogenase iron-sulfur subunit: ENC_20140; succinate dehydrogenase cytochrome b subunit: ENC_20170; succinate dehydrogenase membrane anchor subunit: ENC_20160; succinate dehydrogenase flavoprotein subunit: ENC_42570; succinate dehydrogenase iron-sulfur subunit: ENC_42560; succinate dehydrogenase subunit C: ENC_42550.
(9) Fumarate <=> (S)-Malate. (S)-Malate <=> Fumarate + H2O (R01082, EC 4.2.1.2). Catalysed by fumarate hydratase, class I: ENC_12840, ENC_41940; fumarate hydratase, class II: ENC_12830.
(10) (S)-Malate => Oxaloacetate. Reaction R00342 (ENC_34800), as in step 6 of module M00012. Alternatively: (S)-Malate + Quinone <=> Oxaloacetate + Hydroquinone (R00361, EC 1.1.5.4). Catalysed by malate dehydrogenase (quinone): ENC_39760.

C4-dicarboxylic acid cycle, phosphoenolpyruvate carboxykinase type (module M00170, partly present)
(1) Phosphoenolpyruvate => Oxaloacetate. Orthophosphate + Oxaloacetate <=> H2O + Phosphoenolpyruvate + CO2 (R00345, EC 4.1.1.31). Catalysed by phosphoenolpyruvate carboxylase: ENC_01070.
(2) Oxaloacetate <=> L-Aspartate. Reaction R00355. No gene is listed for this step.
(3) L-Aspartate <=> Oxaloacetate. Reaction R00355. No gene is listed for this step.
(4) Oxaloacetate => Phosphoenolpyruvate. ATP + Oxaloacetate <=> ADP + Phosphoenolpyruvate + CO2 (R00341, EC 4.1.1.49). Catalysed by phosphoenolpyruvate carboxykinase (ATP): ENC_26030.

Further reactions
  Acetyl-CoA => Malonyl-CoA. ATP + Acetyl-CoA + HCO3- <=> ADP + Orthophosphate + Malonyl-CoA (R00742, EC 6.4.1.2). Catalysed by acetyl-CoA carboxylase, biotin carboxylase subunit: ENC_35050; acetyl-CoA carboxylase carboxyl transferase subunit alpha: ENC_47080; acetyl-CoA carboxylase carboxyl transferase subunit beta: ENC_38910; acetyl-CoA carboxylase biotin carboxyl carrier protein: ENC_35030.
  3-Hydroxypropionyl-CoA => Propenoyl-CoA. 3-Hydroxypropionyl-CoA <=> Propenoyl-CoA + H2O (R03045, EC 4.2.1.17). Catalysed by 3-hydroxyacyl-CoA dehydrogenase / enoyl-CoA hydratase / 3-hydroxybutyryl-CoA epimerase: ENC_38740; 3-hydroxyacyl-CoA dehydrogenase / enoyl-CoA hydratase / 3-hydroxybutyryl-CoA epimerase / enoyl-CoA isomerase: ENC_47270.
  Crotonoyl-CoA <=> (S)-3-Hydroxybutanoyl-CoA. (S)-3-Hydroxybutanoyl-CoA <=> Crotonoyl-CoA + H2O (R03026, EC 4.2.1.17). Catalysed by 3-hydroxyacyl-CoA dehydrogenase / enoyl-CoA hydratase / 3-hydroxybutyryl-CoA epimerase: ENC_38740; 3-hydroxyacyl-CoA dehydrogenase / enoyl-CoA hydratase / 3-hydroxybutyryl-CoA epimerase / enoyl-CoA isomerase: ENC_47270.
  (S)-3-Hydroxybutanoyl-CoA <=> Acetoacetyl-CoA. (S)-3-Hydroxybutanoyl-CoA + NAD+ <=> Acetoacetyl-CoA + NADH + H+ (R01975, EC 1.1.1.35). Catalysed by 3-hydroxyacyl-CoA dehydrogenase / enoyl-CoA hydratase / 3-hydroxybutyryl-CoA epimerase: ENC_38740; 3-hydroxyacyl-CoA dehydrogenase / enoyl-CoA hydratase / 3-hydroxybutyryl-CoA epimerase / enoyl-CoA isomerase: ENC_47270.
  Acetoacetyl-CoA <=> Acetyl-CoA. 2 Acetyl-CoA <=> CoA + Acetoacetyl-CoA (R00238, EC 2.3.1.9). Catalysed by acetyl-CoA C-acetyltransferase: ENC_30930.
  Hydrogen peroxide => Oxygen. 2 Hydrogen peroxide <=> Oxygen + 2 H2O (R00009, EC 1.11.1.6). Catalysed by catalase: ENC_14320.
  Glycine => L-Serine. 5,10-Methylenetetrahydrofolate + Glycine + H2O <=> Tetrahydrofolate + L-Serine (R00945, EC 2.1.2.1). Catalysed by glycine hydroxymethyltransferase: ENC_37150.
  (S)-Malate <=> Pyruvate. (S)-Malate + NAD+ <=> Pyruvate + CO2 + NADH + H+ (R00214, EC 1.1.1.38). Catalysed by malate dehydrogenase (oxaloacetate-decarboxylating): ENC_09940.
  Acetate => Acetyl-CoA. ATP + Acetate + CoA <=> AMP + Diphosphate + Acetyl-CoA (R00235, EC 6.2.1.1). Catalysed by acetyl-CoA synthetase: ENC_05050.
  CO2 => Formate. CO2 + Hydrogen <=> Formate (R12754, EC 1.17.98.5). Catalysed by formate dehydrogenase (hydrogenase) / hydrogen-dependent carbon dioxide reductase: ENC_05080.
  10-Formyltetrahydrofolate => 5,10-Methenyltetrahydrofolate. 5,10-Methenyltetrahydrofolate + H2O <=> 10-Formyltetrahydrofolate + H+ (R01655, EC 3.5.4.9). Catalysed by methylenetetrahydrofolate dehydrogenase (NADP+) / methenyltetrahydrofolate cyclohydrolase: ENC_22180.
  5,10-Methenyltetrahydrofolate => 5,10-Methylenetetrahydrofolate. 5,10-Methylenetetrahydrofolate + NADP+ <=> 5,10-Methenyltetrahydrofolate + NADPH (R01220, EC 1.5.1.5). Catalysed by methylenetetrahydrofolate dehydrogenase (NADP+) / methenyltetrahydrofolate cyclohydrolase: ENC_22180.
  5,10-Methylenetetrahydrofolate => 5-Methyltetrahydrofolate. 5-Methyltetrahydrofolate + NAD+ <=> 5,10-Methylenetetrahydrofolate + NADH + H+ (R07168, EC 1.5.1.54). Catalysed by methylenetetrahydrofolate reductase (NADH): ENC_01030.
  2-Dehydro-3-deoxy-D-gluconate => 2-Dehydro-3-deoxy-6-phospho-D-gluconate. ATP + 2-Dehydro-3-deoxy-D-gluconate <=> ADP + 2-Dehydro-3-deoxy-6-phospho-D-gluconate (R01541, EC 2.7.1.45). Catalysed by 2-dehydro-3-deoxygluconokinase: ENC_01620, ENC_27230.
  (S)-Malate <=> Pyruvate + CO2. (S)-Malate + NADP+ <=> Pyruvate + CO2 + NADPH + H+ (R00216, EC 1.1.1.40). Catalysed by malate dehydrogenase (oxaloacetate-decarboxylating)(NADP+): ENC_38220.
  D-Ribose 5-phosphate <=> 5-Phospho-alpha-D-ribose 1-diphosphate. ATP + D-Ribose 5-phosphate <=> AMP + 5-Phospho-alpha-D-ribose 1-diphosphate (R01049, EC 2.7.6.1). Catalysed by ribose-phosphate pyrophosphokinase: ENC_07550.
  (Z)-But-2-ene-1,2,3-tricarboxylate <=> (2S,3R)-3-Hydroxybutane-1,2,3-tricarboxylate. (2S,3R)-3-Hydroxybutane-1,2,3-tricarboxylate <=> (Z)-But-2-ene-1,2,3-tricarboxylate + H2O (R04425, EC 4.2.1.99). Catalysed by aconitate hydratase 2 / 2-methylisocitrate dehydratase: ENC_46340.
  Pyruvate => Acetyl-CoA. Pyruvate + CoA + NAD+ <=> Acetyl-CoA + CO2 + NADH + H+ (R00209, EC 1.2.1.104). Catalysed by pyruvate dehydrogenase E1 component: ENC_46270; dihydrolipoyl dehydrogenase: ENC_46290; pyruvate dehydrogenase E2 component (dihydrolipoyllysine-residue acetyltransferase): ENC_46280.
  Succinate semialdehyde <=> 4-Hydroxybutanoic acid. 4-Hydroxybutanoic acid + NAD+ <=> Succinate semialdehyde + NADH + H+ (R01644, EC 1.1.1.61). Catalysed by 4-hydroxybutyrate dehydrogenase / sulfolactaldehyde 3-reductase: ENC_00300.
  (S)-3-Hydroxybutanoyl-CoA <=> Acetoacetyl-CoA. (S)-3-Hydroxybutanoyl-CoA + NADP+ <=> Acetoacetyl-CoA + NADPH + H+ (R01976, EC 1.1.1.157). Catalysed by 3-hydroxybutyryl-CoA dehydrogenase: ENC_11630, ENC_11640.
  2-Oxoglutarate => Succinyl-CoA. 2-Oxoglutarate + CoA + NAD+ <=> Succinyl-CoA + CO2 + NADH + H+ (R08549, EC 1.2.1.105). Catalysed by 2-oxoglutarate dehydrogenase E1 component: ENC_20130; dihydrolipoyl dehydrogenase: ENC_46290; 2-oxoglutarate dehydrogenase E2 component (dihydrolipoamide succinyltransferase): ENC_20120.
  alpha-D-Glucose 6-phosphate <=> beta-D-Fructose 6-phosphate (R02740, EC 5.3.1.9). Catalysed by glucose-6-phosphate isomerase: ENC_04560; glucose-6-phosphate isomerase, archaeal: ENC_45480, ENC_45490.
  L-Serine => Ammonia + Pyruvate. L-Serine <=> Pyruvate + Ammonia (R00220, EC 4.3.1.17, 4.3.1.19). Catalysed by L-serine dehydratase: ENC_06830, ENC_30420; threonine dehydratase: ENC_33680, ENC_47790.
  Ammonia => Carbamoyl phosphate. ATP + Ammonia + HCO3- <=> ADP + Carbamoyl phosphate + H2O (R00150, EC 2.7.2.2). Catalysed by carbamate kinase: ENC_29100, ENC_43770.
  Formate => CO2. Formate + NAD+ <=> H+ + CO2 + NADH (R00519, EC 1.17.1.9). Catalysed by formate dehydrogenase major subunit: ENC_00430, ENC_00440; formate dehydrogenase iron-sulfur subunit: ENC_00420; formate dehydrogenase subunit gamma: ENC_00410.
  D-Gluconic acid => 6-Phospho-D-gluconate. ATP + D-Gluconic acid <=> ADP + 6-Phospho-D-gluconate (R01737, EC 2.7.1.12). Catalysed by gluconokinase: ENC_26320.
  Formaldehyde => Formate. S-Formylglutathione + H2O <=> Formate + Glutathione (R00527, EC 3.1.2.12). Catalysed by S-formylglutathione hydrolase: ENC_40130.
  Formaldehyde => Formate. S-(Hydroxymethyl)glutathione + NAD+ <=> S-Formylglutathione + NADH + H+ (R06983, EC 1.1.1.284). Catalysed by S-(hydroxymethyl)glutathione dehydrogenase / alcohol dehydrogenase: ENC_11200.

Modules complete in this genome
  Serine biosynthesis, glycerate-3P => serine (M00020)
  Cysteine biosynthesis, serine => cysteine (M00021)
  Citrate cycle, first carbon oxidation, oxaloacetate => 2-oxoglutarate (M00010)
  Glyoxylate cycle (M00012)
  Glycolysis, core module involving three-carbon compounds (M00002)
  Pentose phosphate pathway (Pentose phosphate cycle) (M00004)
  PRPP biosynthesis, ribose-5P => PRPP (M00005)
  Pentose phosphate pathway, oxidative phase, glucose-6P => ribulose-5P (M00006)
  Glycolysis (Embden-Meyerhof pathway), glucose => pyruvate (M00001)
  Pentose phosphate pathway, non-oxidative phase, fructose-6P => ribose-5P (M00007)
  Entner-Doudoroff pathway, glucose-6P => glyceraldehyde-3P + pyruvate (M00008)
  Glycine cleavage system (M00621)
  Phosphate acetyltransferase-acetate kinase pathway, acetyl-CoA => acetate (M00579)
  CAM (Crassulacean acid metabolism), dark (M00168)
  Pyruvate oxidation, pyruvate => acetyl-CoA (M00307)
